Fatty Acid Degradation in Kocuria rhizophila DC2201 DC2201 NBRC 103217
Subsystem of EMBL GEMs Kocuria rhizophila DC2201 DC2201 NBRC 103217, a genome-scale metabolic model of Kocuria rhizophila DC2201 DC2201 NBRC 103217. It holds 3 reactions and 6 genes.
The model file names no subsystems; reactions are grouped by the subsystem or pathway that their identifiers have in BiGG, VMH, KEGG or MetaCyc, so a group may be only a fragment of its pathway.

1. Acyl-CoA dehydrogenase (butanoyl-CoA) (ACOAD1), EC 1.3.99.2
   Crotonoyl-CoA + H+ + NADH => Butanoyl-CoA + NAD+  (cytosol)
   Genes: WP_012398464.1 or WP_012399347.1 or WP_041297776.1

2. Acyl-CoA dehydrogenase (hexanoyl-CoA) (ACOAD2), EC 1.3.1.44
   H+ + Trans-Hex-2-enoyl-CoA + NADH => Hexanoyl-CoA (n-C6:0CoA) + NAD+  (cytosol)
   Genes: WP_012398464.1 or WP_012399347.1 or WP_041297776.1

3. Fatty acid  CoA ligase  tetradecanoate (FACOAL140)
   ATP + CoA + Tetradecanoate (n-C14:0) => AMP + Diphosphate + Tetradecanoyl-CoA (n-C14:0CoA)  (cytosol)
   Genes: WP_012397426.1 or WP_012398618.1 or WP_012399348.1